One subsystem of B_xylanisolvens (behzadk/ParaGEM), a genome-scale metabolic model of an organism or community that the file does not name: 4 reactions and 2 genes.
The model file names no subsystems; reactions are grouped by the subsystem or pathway that their identifiers have in BiGG, VMH, KEGG or MetaCyc, so a group may be only a fragment of its pathway.

- 5-amino-1-(5-phospho-D-ribosyl)imidazole + H2O → 4-Amino-5-hydroxymethyl-2-methylpyrimidine + Glycolaldehyde + 0.5 O2 + Phosphate in the cytosol. 4 amino 5 hydroxymethyl 2 methylpyrimidine synthetase, encoded by EIY86702_1.
- 2 S-Adenosyl-L-methionine + Uroporphyrinogen III → 2 S-Adenosyl-L-homocysteine + 2 H+ + Dihydrosirohydrochlorin in the cytosol. Uroporphyrinogen methyltransferase (EC 2.1.1.107), encoded by EIY84839_1.
- NAD+ + Dihydrosirohydrochlorin → H+ + NADH + Sirohydrochlorin in the cytosol. Sirohydrochlorin dehydrogenase  NAD (EC 1.3.1.76), no gene assigned.
- Fe2+ + Sirohydrochlorin → 2 H+ + Siroheme in the cytosol. Sirohydrochlorin ferrochetalase (EC 4.99.1.4), no gene assigned.

Genes: EIY86702_1, EIY84839_1

Subsystem: Coenzymes and prosthetic groups